AGORA2 Escherichia coli O157 H7 str EC4042: Tyrosine metabolism
Organism: Escherichia coli O157 H7 str EC4042
5 reactions and 6 genes.

reaction | equation | compartment | EC | gene rule | PMID
Arogenate dehydrogenase (NAD+) | L-Arogenate + Nicotinamide adenine dinucleotide ⇌ Carbon dioxide + Nicotinamide adenine dinucleotide - reduced + L-tyrosine | cytosol | 1.3.1.43 | 444449.5.1953_10_23.peg | -
2-iminoacetate synthase | S-Adenosyl-L-methionine + Nicotinamide adenine dinucleotide phosphate - reduced + L-tyrosine ⇌ 5-Deoxyadenosine + proton + Iminoglycine + L-methionine + Nicotinamide adenine dinucleotide phosphate + p-Cresol | cytosol | - | 444449.5.3475.peg | -
Tyrosine Transaminase | 2-Oxoglutarate + L-tyrosine ⇌ 3-(4-hydroxyphenyl)pyruvate + L-glutamate | cytosol | 2.6.1.1, 2.6.1.5, 2.6.1.57, 2.6.1.9 | 444449.5.1166_20.peg or 444449.5.3565_16.peg or 444449.5.4443_16_21.peg or 444449.5.4443_16_21.peg | -
prephenate dehydrogenase | Nicotinamide adenine dinucleotide + Prephenate → 3-(4-hydroxyphenyl)pyruvate + Carbon dioxide + Nicotinamide adenine dinucleotide - reduced | cytosol | 1.3.1.12 | 444449.5.1953_10_23.peg | -
PrephenateNADP+ oxidoreductase(decarboxylating) | Nicotinamide adenine dinucleotide phosphate + Prephenate → 3-(4-hydroxyphenyl)pyruvate + Carbon dioxide + Nicotinamide adenine dinucleotide phosphate - reduced | cytosol | 1.3.1.13 | ECH74042_RS16530 | -